erythritol biosynthesis I in an organism or community that the file does not name
Subsystem of GCA_001314995.1 (dienerlab/2026_strain_course), a genome-scale metabolic model of an organism or community that the file does not name. It holds 5 reactions and 6 genes.

1. Ethanol:NADP+ oxidoreductase, EC 1.1.1.2
   NADP + Ethanol <=> H+ + NADPH + Acetaldehyde  (cytosol)
   Genes: CP012938_1_1194 or CP012938_1_1574 or CP012938_1_2679 or CP012938_1_3824

2. Glycerol:NADP+ oxidoreductase, EC 1.1.1.21
   NADP + Glycerol <=> H+ + NADPH + D-Glyceraldehyde  (cytosol)
   Genes: CP012938_1_10 or CP012938_1_1194 or CP012938_1_1422 or CP012938_1_1574 or CP012938_1_2679 or CP012938_1_3824

3. (R)-Mevalonate:NADP+ oxidoreductase, EC 1.1.1.2
   NADPH + Mevaldate => NADP + Mevalonic acid  (cytosol)
   Genes: CP012938_1_1194 or CP012938_1_1574 or CP012938_1_2679 or CP012938_1_3824

4. indole-3-ethanol:NADP+ oxidoreductase, EC 1.1.1.2
   NADP + Tryptophol <=> H+ + NADPH + Indoleacetaldehyde  (cytosol)
   Genes: CP012938_1_1194 or CP012938_1_1574 or CP012938_1_2679 or CP012938_1_3824

5. 6-Hydroxyhexanoate:NADP+ oxidoreductase, EC 1.1.1.2
   NADP + 6-Hydroxyhexanoate <=> H+ + NADPH + 6-Oxohexanoate  (cytosol)
   Genes: CP012938_1_1194 or CP012938_1_1574 or CP012938_1_2679 or CP012938_1_3824